A KEGG organism pathway
Organism: Bifidobacterium breve ACS-071-V-Sch8b (Prokaryotes > Bacteria > Actinomycetota > Bifidobacterium) (part 1 of 4)
Derived from the reference map by orthology, which does not show that the pathway is active here.

## Reaction sequence 1
(1) Acetyl-[acyl-carrier protein] + Malonyl-[acyl-carrier protein] <=> Acetoacetyl-[acp]. Acetyl-[acyl-carrier protein] + Malonyl-[acyl-carrier protein] <=> Acetoacetyl-[acp] + CO2 + Acyl-carrier protein (R04355, EC 2.3.1.-). Catalysed by fatty acid synthase, bacteria type: HMPREF9228_1796.
(2) Acetoacetyl-[acp] <=> (3R)-3-Hydroxybutanoyl-[acyl-carrier protein]. (3R)-3-Hydroxybutanoyl-[acyl-carrier protein] + NADP+ <=> Acetoacetyl-[acp] + NADPH + H+ (R04533, EC 1.1.1.100, 2.3.1.-). Catalysed by 3-oxoacyl-[acyl-carrier protein] reductase: HMPREF9228_0132; fatty acid synthase, bacteria type: HMPREF9228_1796.
(3) (3R)-3-Hydroxybutanoyl-[acyl-carrier protein] <=> But-2-enoyl-[acyl-carrier protein]. (3R)-3-Hydroxybutanoyl-[acyl-carrier protein] <=> But-2-enoyl-[acyl-carrier protein] + H2O (R04428, EC 2.3.1.-). Catalysed by fatty acid synthase, bacteria type: HMPREF9228_1796.
(4) But-2-enoyl-[acyl-carrier protein] <=> Butyryl-[acp]. Butyryl-[acp] + NAD+ <=> But-2-enoyl-[acyl-carrier protein] + NADH + H+ (R04429, EC 2.3.1.-). Catalysed by fatty acid synthase, bacteria type: HMPREF9228_1796.
(5) Butyryl-[acp] + Malonyl-[acyl-carrier protein] <=> 3-Oxohexanoyl-[acp]. Butyryl-[acp] + Malonyl-[acyl-carrier protein] <=> 3-Oxohexanoyl-[acp] + CO2 + Acyl-carrier protein (R04952, EC 2.3.1.-). Catalysed by fatty acid synthase, bacteria type: HMPREF9228_1796.
(6) 3-Oxohexanoyl-[acp] <=> (3R)-3-Hydroxyhexanoyl-[acyl-carrier protein]. (3R)-3-Hydroxyhexanoyl-[acyl-carrier protein] + NADP+ <=> 3-Oxohexanoyl-[acp] + NADPH + H+ (R04953, EC 1.1.1.100, 2.3.1.-). Catalysed by 3-oxoacyl-[acyl-carrier protein] reductase: HMPREF9228_0132; fatty acid synthase, bacteria type: HMPREF9228_1796.
(7) (3R)-3-Hydroxyhexanoyl-[acyl-carrier protein] <=> trans-Hex-2-enoyl-[acp]. (3R)-3-Hydroxyhexanoyl-[acyl-carrier protein] <=> trans-Hex-2-enoyl-[acp] + H2O (R04954, EC 2.3.1.-). Catalysed by fatty acid synthase, bacteria type: HMPREF9228_1796.
(8) trans-Hex-2-enoyl-[acp] <=> Hexanoyl-[acp]. Hexanoyl-[acp] + NAD+ <=> trans-Hex-2-enoyl-[acp] + NADH + H+ (R04955, EC 2.3.1.-). Catalysed by fatty acid synthase, bacteria type: HMPREF9228_1796.
(9) Hexanoyl-[acp] + Malonyl-[acyl-carrier protein] <=> 3-Oxooctanoyl-[acp]. Hexanoyl-[acp] + Malonyl-[acyl-carrier protein] <=> 3-Oxooctanoyl-[acp] + CO2 + Acyl-carrier protein (R04957, EC 2.3.1.-). Catalysed by fatty acid synthase, bacteria type: HMPREF9228_1796.
(10) 3-Oxooctanoyl-[acp] <=> (3R)-3-Hydroxyoctanoyl-[acyl-carrier protein]. (3R)-3-Hydroxyoctanoyl-[acyl-carrier protein] + NADP+ <=> 3-Oxooctanoyl-[acp] + NADPH + H+ (R04536, EC 1.1.1.100, 2.3.1.-). Catalysed by 3-oxoacyl-[acyl-carrier protein] reductase: HMPREF9228_0132; fatty acid synthase, bacteria type: HMPREF9228_1796.
(11) (3R)-3-Hydroxyoctanoyl-[acyl-carrier protein] <=> trans-Oct-2-enoyl-[acp]. (3R)-3-Hydroxyoctanoyl-[acyl-carrier protein] <=> trans-Oct-2-enoyl-[acp] + H2O (R04537, EC 2.3.1.-). Catalysed by fatty acid synthase, bacteria type: HMPREF9228_1796.
(12) trans-Oct-2-enoyl-[acp] <=> Octanoyl-[acp]. Octanoyl-[acp] + NAD+ <=> trans-Oct-2-enoyl-[acp] + NADH + H+ (R04958, EC 2.3.1.-). Catalysed by fatty acid synthase, bacteria type: HMPREF9228_1796.
(13) Octanoyl-[acp] + Malonyl-[acyl-carrier protein] <=> 3-Oxodecanoyl-[acp]. Octanoyl-[acp] + Malonyl-[acyl-carrier protein] <=> 3-Oxodecanoyl-[acp] + CO2 + Acyl-carrier protein (R04960, EC 2.3.1.-). Catalysed by fatty acid synthase, bacteria type: HMPREF9228_1796.
(14) 3-Oxodecanoyl-[acp] <=> (3R)-3-Hydroxydecanoyl-[acyl-carrier protein]. (3R)-3-Hydroxydecanoyl-[acyl-carrier protein] + NADP+ <=> 3-Oxodecanoyl-[acp] + NADPH (R04534, EC 1.1.1.100, 2.3.1.-). Catalysed by 3-oxoacyl-[acyl-carrier protein] reductase: HMPREF9228_0132; fatty acid synthase, bacteria type: HMPREF9228_1796.
(15) (3R)-3-Hydroxydecanoyl-[acyl-carrier protein] <=> trans-Dec-2-enoyl-[acp]. (3R)-3-Hydroxydecanoyl-[acyl-carrier protein] <=> trans-Dec-2-enoyl-[acp] + H2O (R04535, EC 2.3.1.-). Catalysed by fatty acid synthase, bacteria type: HMPREF9228_1796.
(16) trans-Dec-2-enoyl-[acp] <=> Decanoyl-[acp]. Decanoyl-[acp] + NAD+ <=> trans-Dec-2-enoyl-[acp] + NADH + H+ (R04961, EC 2.3.1.-). Catalysed by fatty acid synthase, bacteria type: HMPREF9228_1796.
(17) Decanoyl-[acp] + Malonyl-[acyl-carrier protein] <=> 3-Oxododecanoyl-[acp]. Decanoyl-[acp] + Malonyl-[acyl-carrier protein] <=> 3-Oxododecanoyl-[acp] + CO2 + Acyl-carrier protein (R04963, EC 2.3.1.-). Catalysed by fatty acid synthase, bacteria type: HMPREF9228_1796.
(18) 3-Oxododecanoyl-[acp] <=> (3R)-3-Hydroxydodecanoyl-[acyl-carrier protein]. (3R)-3-Hydroxydodecanoyl-[acyl-carrier protein] + NADP+ <=> 3-Oxododecanoyl-[acp] + NADPH + H+ (R04964, EC 1.1.1.100, 2.3.1.-). Catalysed by 3-oxoacyl-[acyl-carrier protein] reductase: HMPREF9228_0132; fatty acid synthase, bacteria type: HMPREF9228_1796.
(19) (3R)-3-Hydroxydodecanoyl-[acyl-carrier protein] <=> trans-Dodec-2-enoyl-[acp]. (3R)-3-Hydroxydodecanoyl-[acyl-carrier protein] <=> trans-Dodec-2-enoyl-[acp] + H2O (R04965, EC 2.3.1.-). Catalysed by fatty acid synthase, bacteria type: HMPREF9228_1796.
(20) trans-Dodec-2-enoyl-[acp] <=> Dodecanoyl-[acyl-carrier protein]. Dodecanoyl-[acyl-carrier protein] + NAD+ <=> trans-Dodec-2-enoyl-[acp] + NADH + H+ (R04724, EC 2.3.1.-). Catalysed by fatty acid synthase, bacteria type: HMPREF9228_1796.
(21) Dodecanoyl-[acyl-carrier protein] + Malonyl-[acyl-carrier protein] <=> 3-Oxotetradecanoyl-[acp]. Dodecanoyl-[acyl-carrier protein] + Malonyl-[acyl-carrier protein] <=> 3-Oxotetradecanoyl-[acp] + CO2 + Acyl-carrier protein (R04726, EC 2.3.1.-). Catalysed by fatty acid synthase, bacteria type: HMPREF9228_1796.
(22) 3-Oxotetradecanoyl-[acp] <=> (3R)-3-Hydroxytetradecanoyl-[acyl-carrier protein]. (3R)-3-Hydroxytetradecanoyl-[acyl-carrier protein] + NADP+ <=> 3-Oxotetradecanoyl-[acp] + NADPH + H+ (R04566, EC 1.1.1.100, 2.3.1.-). Catalysed by 3-oxoacyl-[acyl-carrier protein] reductase: HMPREF9228_0132; fatty acid synthase, bacteria type: HMPREF9228_1796.
(23) (3R)-3-Hydroxytetradecanoyl-[acyl-carrier protein] <=> trans-Tetradec-2-enoyl-[acp]. (3R)-3-Hydroxytetradecanoyl-[acyl-carrier protein] <=> trans-Tetradec-2-enoyl-[acp] + H2O (R04568, EC 2.3.1.-). Catalysed by fatty acid synthase, bacteria type: HMPREF9228_1796.
(24) trans-Tetradec-2-enoyl-[acp] <=> Tetradecanoyl-[acp]. Tetradecanoyl-[acp] + NAD+ <=> trans-Tetradec-2-enoyl-[acp] + NADH + H+ (R04966, EC 2.3.1.-). Catalysed by fatty acid synthase, bacteria type: HMPREF9228_1796.
(25) Tetradecanoyl-[acp] + Malonyl-[acyl-carrier protein] <=> 3-Oxohexadecanoyl-[acp]. Tetradecanoyl-[acp] + Malonyl-[acyl-carrier protein] <=> 3-Oxohexadecanoyl-[acp] + CO2 + Acyl-carrier protein (R04968, EC 2.3.1.-). Catalysed by fatty acid synthase, bacteria type: HMPREF9228_1796.
(26) 3-Oxohexadecanoyl-[acp] <=> (3R)-3-Hydroxypalmitoyl-[acyl-carrier protein]. (3R)-3-Hydroxypalmitoyl-[acyl-carrier protein] + NADP+ <=> 3-Oxohexadecanoyl-[acp] + NADPH + H+ (R04543, EC 1.1.1.100, 2.3.1.-). Catalysed by 3-oxoacyl-[acyl-carrier protein] reductase: HMPREF9228_0132; fatty acid synthase, bacteria type: HMPREF9228_1796.
(27) (3R)-3-Hydroxypalmitoyl-[acyl-carrier protein] <=> trans-Hexadec-2-enoyl-[acp]. (3R)-3-Hydroxypalmitoyl-[acyl-carrier protein] <=> trans-Hexadec-2-enoyl-[acp] + H2O (R04544, EC 2.3.1.-). Catalysed by fatty acid synthase, bacteria type: HMPREF9228_1796.
(28) trans-Hexadec-2-enoyl-[acp] <=> Hexadecanoyl-[acp]. Hexadecanoyl-[acp] + NAD+ <=> trans-Hexadec-2-enoyl-[acp] + NADH + H+ (R04969, EC 2.3.1.-). Catalysed by fatty acid synthase, bacteria type: HMPREF9228_1796.

## Reaction sequence 2
(1) beta-D-Glucose 6-phosphate <=> D-Glucono-1,5-lactone 6-phosphate. beta-D-Glucose 6-phosphate + NADP+ <=> D-Glucono-1,5-lactone 6-phosphate + NADPH + H+ (R02736, EC 1.1.1.363, 1.1.1.49). Catalysed by glucose-6-phosphate 1-dehydrogenase: zwf (HMPREF9228_0249). Alternatively: beta-D-Glucose 6-phosphate + NAD+ <=> D-Glucono-1,5-lactone 6-phosphate + NADH + H+ (R10907, EC 1.1.1.363). Catalysed by glucose-6-phosphate 1-dehydrogenase: zwf.
(2) D-Glucono-1,5-lactone 6-phosphate <=> 6-Phospho-D-gluconate. D-Glucono-1,5-lactone 6-phosphate + H2O <=> 6-Phospho-D-gluconate (R02035, EC 3.1.1.31). Catalysed by 6-phosphogluconolactonase: pgl (HMPREF9228_0247); 6-phosphogluconolactonase: HMPREF9228_0206.
(3) 6-Phospho-D-gluconate <=> D-Ribulose 5-phosphate. 6-Phospho-D-gluconate + NADP+ <=> D-Ribulose 5-phosphate + CO2 + NADPH + H+ (R01528, EC 1.1.1.44). Catalysed by 6-phosphogluconate dehydrogenase: gnd (HMPREF9228_0246). Alternatively: 6-Phospho-D-gluconate + NAD+ <=> D-Ribulose 5-phosphate + CO2 + NADH + H+ (R10221, EC 1.1.1.343). Catalysed by 6-phosphogluconate dehydrogenase: gnd.
(4) D-Ribulose 5-phosphate <=> D-Xylulose 5-phosphate (R01529, EC 5.1.3.1). Catalysed by ribulose-phosphate 3-epimerase: rpe (HMPREF9228_0815).
(5) From the product of step 3: D-Ribulose 5-phosphate <=> D-Ribose 5-phosphate. D-Ribose 5-phosphate <=> D-Ribulose 5-phosphate (R01056, EC 5.3.1.6). Catalysed by ribose 5-phosphate isomerase A: rpiA (HMPREF9228_1653).
(6) D-Ribose 5-phosphate + D-Xylulose 5-phosphate <=> Sedoheptulose 7-phosphate + D-Glyceraldehyde 3-phosphate. Sedoheptulose 7-phosphate + D-Glyceraldehyde 3-phosphate <=> D-Ribose 5-phosphate + D-Xylulose 5-phosphate (R01641, EC 2.2.1.1). Catalysed by transketolase: tkt (HMPREF9228_0859).
(7) Sedoheptulose 7-phosphate + D-Glyceraldehyde 3-phosphate <=> D-Erythrose 4-phosphate + D-Fructose 6-phosphate (R08575, EC 2.2.1.2). Catalysed by transaldolase: tal (HMPREF9228_0860).
(8) D-Erythrose 4-phosphate + D-Xylulose 5-phosphate <=> D-Fructose 6-phosphate + D-Glyceraldehyde 3-phosphate. D-Fructose 6-phosphate + D-Glyceraldehyde 3-phosphate <=> D-Erythrose 4-phosphate + D-Xylulose 5-phosphate (R01067, EC 2.2.1.1). Catalysed by transketolase: tkt.
(9) D-Fructose 6-phosphate <=> alpha-D-Glucose 6-phosphate. alpha-D-Glucose 6-phosphate <=> D-Fructose 6-phosphate (R13199, EC 5.3.1.9). Catalysed by glucose-6-phosphate isomerase: pgi (HMPREF9228_0420).
(10) alpha-D-Glucose 6-phosphate <=> beta-D-Glucose 6-phosphate (R02739, EC 5.1.3.15, 5.3.1.9). Catalysed by glucose-6-phosphate 1-epimerase: HMPREF9228_1973; glucose-6-phosphate isomerase: pgi.

## Reaction sequence 3
(1) Pyruvate <=> (S)-2-Acetolactate. (S)-2-Acetolactate + CO2 <=> 2 Pyruvate (R00226, EC 2.2.1.6). Catalysed by acetolactate synthase I/II/III large subunit: ilvB (HMPREF9228_0404); acetolactate synthase I/III small subunit: ilvN (HMPREF9228_0403).
(2) (S)-2-Acetolactate <=> 3-Hydroxy-3-methyl-2-oxobutanoic acid (R05071, EC 1.1.1.86). Catalysed by ketol-acid reductoisomerase: ilvC (HMPREF9228_0107), ilvC (HMPREF9228_0108).
(3) 3-Hydroxy-3-methyl-2-oxobutanoic acid => (R)-2,3-Dihydroxy-3-methylbutanoate. (R)-2,3-Dihydroxy-3-methylbutanoate + NADP+ <=> 3-Hydroxy-3-methyl-2-oxobutanoic acid + NADPH + H+ (R04440, EC 1.1.1.86). Catalysed by ketol-acid reductoisomerase: ilvC.
Alternative to steps 2-3: (S)-2-Acetolactate => (R)-2,3-Dihydroxy-3-methylbutanoate. (R)-2,3-Dihydroxy-3-methylbutanoate + NADP+ <=> (S)-2-Acetolactate + NADPH + H+ (R04439, EC 1.1.1.86). Catalysed by ketol-acid reductoisomerase: ilvC.
(4) (R)-2,3-Dihydroxy-3-methylbutanoate <=> 3-Methyl-2-oxobutanoic acid. (R)-2,3-Dihydroxy-3-methylbutanoate <=> 3-Methyl-2-oxobutanoic acid + H2O (R04441, EC 4.2.1.9). Catalysed by dihydroxy-acid dehydratase: ilvD (HMPREF9228_0474).
(5) 3-Methyl-2-oxobutanoic acid <=> L-Valine. L-Valine + 2-Oxoglutarate <=> 3-Methyl-2-oxobutanoic acid + L-Glutamate (R01214, EC 2.6.1.42). Catalysed by branched-chain amino acid aminotransferase: ilvE (HMPREF9228_0935).
(6) New starting compound: 2-Oxobutanoate <=> (S)-2-Aceto-2-hydroxybutanoate. Pyruvate + 2-Oxobutanoate <=> (S)-2-Aceto-2-hydroxybutanoate + CO2 (R08648, EC 2.2.1.6). Catalysed by acetolactate synthase I/II/III large subunit: ilvB; acetolactate synthase I/III small subunit: ilvN.
(7) (S)-2-Aceto-2-hydroxybutanoate <=> (R)-3-Hydroxy-3-methyl-2-oxopentanoate (R05069, EC 1.1.1.86). Catalysed by ketol-acid reductoisomerase: ilvC.
(8) (R)-3-Hydroxy-3-methyl-2-oxopentanoate => (R)-2,3-Dihydroxy-3-methylpentanoate. (R)-2,3-Dihydroxy-3-methylpentanoate + NADP+ <=> (R)-3-Hydroxy-3-methyl-2-oxopentanoate + NADPH + H+ (R05068, EC 1.1.1.86). Catalysed by ketol-acid reductoisomerase: ilvC.
(9) (R)-2,3-Dihydroxy-3-methylpentanoate <=> (S)-3-Methyl-2-oxopentanoic acid. (R)-2,3-Dihydroxy-3-methylpentanoate <=> (S)-3-Methyl-2-oxopentanoic acid + H2O (R05070, EC 4.2.1.9). Catalysed by dihydroxy-acid dehydratase: ilvD.
(10) (S)-3-Methyl-2-oxopentanoic acid <=> L-Isoleucine. L-Isoleucine + 2-Oxoglutarate <=> (S)-3-Methyl-2-oxopentanoic acid + L-Glutamate (R02199, EC 2.6.1.42). Catalysed by branched-chain amino acid aminotransferase: ilvE.

## Reaction sequence 4
(1) 5-Phospho-alpha-D-ribose 1-diphosphate + L-Glutamine <=> 5-Phosphoribosylamine. 5-Phosphoribosylamine + Diphosphate + L-Glutamate <=> L-Glutamine + 5-Phospho-alpha-D-ribose 1-diphosphate + H2O (R01072, EC 2.4.2.14). Catalysed by amidophosphoribosyltransferase: purF (HMPREF9228_1304).
(2) 5-Phosphoribosylamine <=> 5'-Phosphoribosylglycinamide. ATP + 5-Phosphoribosylamine + Glycine <=> ADP + Orthophosphate + 5'-Phosphoribosylglycinamide (R04144, EC 6.3.4.13). Catalysed by phosphoribosylamine---glycine ligase: purD (HMPREF9228_1306).
(3) 5'-Phosphoribosylglycinamide <=> 5'-Phosphoribosyl-N-formylglycinamide. Formate + ATP + 5'-Phosphoribosylglycinamide <=> ADP + Orthophosphate + 5'-Phosphoribosyl-N-formylglycinamide (R06974, EC 6.3.1.21). Catalysed by phosphoribosylglycinamide formyltransferase 2: purT (HMPREF9228_1290).
(4) 5'-Phosphoribosyl-N-formylglycinamide <=> 2-(Formamido)-N1-(5'-phosphoribosyl)acetamidine. ATP + 5'-Phosphoribosyl-N-formylglycinamide + L-Glutamine + H2O <=> ADP + Orthophosphate + 2-(Formamido)-N1-(5'-phosphoribosyl)acetamidine + L-Glutamate (R04463, EC 6.3.5.3). Catalysed by phosphoribosylformylglycinamidine synthase: HMPREF9228_1292.
(5) 2-(Formamido)-N1-(5'-phosphoribosyl)acetamidine <=> Aminoimidazole ribotide. ATP + 2-(Formamido)-N1-(5'-phosphoribosyl)acetamidine <=> ADP + Orthophosphate + Aminoimidazole ribotide (R04208, EC 6.3.3.1). Catalysed by phosphoribosylformylglycinamidine cyclo-ligase: purM (HMPREF9228_1305).
(6) Aminoimidazole ribotide <=> 5-Carboxyamino-1-(5-phospho-D-ribosyl)imidazole. ATP + Aminoimidazole ribotide + HCO3- <=> ADP + Orthophosphate + 5-Carboxyamino-1-(5-phospho-D-ribosyl)imidazole (R07404, EC 6.3.4.18). Catalysed by 5-(carboxyamino)imidazole ribonucleotide synthase: purK (HMPREF9228_1327).
(7) 5-Carboxyamino-1-(5-phospho-D-ribosyl)imidazole <=> 1-(5-Phospho-D-ribosyl)-5-amino-4-imidazolecarboxylate (R07405, EC 5.4.99.18). Catalysed by 5-(carboxyamino)imidazole ribonucleotide mutase: purE (HMPREF9228_1328).
(8) 1-(5-Phospho-D-ribosyl)-5-amino-4-imidazolecarboxylate <=> 1-(5'-Phosphoribosyl)-5-amino-4-(N-succinocarboxamide)-imidazole. ATP + 1-(5-Phospho-D-ribosyl)-5-amino-4-imidazolecarboxylate + L-Aspartate <=> ADP + Orthophosphate + 1-(5'-Phosphoribosyl)-5-amino-4-(N-succinocarboxamide)-imidazole (R04591, EC 6.3.2.6). Catalysed by phosphoribosylaminoimidazole-succinocarboxamide synthase: purC (HMPREF9228_1291).
(9) 1-(5'-Phosphoribosyl)-5-amino-4-(N-succinocarboxamide)-imidazole <=> 1-(5'-Phosphoribosyl)-5-amino-4-imidazolecarboxamide. 1-(5'-Phosphoribosyl)-5-amino-4-(N-succinocarboxamide)-imidazole <=> Fumarate + 1-(5'-Phosphoribosyl)-5-amino-4-imidazolecarboxamide (R04559, EC 4.3.2.2). Catalysed by adenylosuccinate lyase: HMPREF9228_0494.
(10) 1-(5'-Phosphoribosyl)-5-amino-4-imidazolecarboxamide <=> 1-(5'-Phosphoribosyl)-5-formamido-4-imidazolecarboxamide. 10-Formyltetrahydrofolate + 1-(5'-Phosphoribosyl)-5-amino-4-imidazolecarboxamide <=> Tetrahydrofolate + 1-(5'-Phosphoribosyl)-5-formamido-4-imidazolecarboxamide (R04560, EC 2.1.2.3). Catalysed by phosphoribosylaminoimidazolecarboxamide formyltransferase / IMP cyclohydrolase: purH (HMPREF9228_0837).
(11) 1-(5'-Phosphoribosyl)-5-formamido-4-imidazolecarboxamide <=> IMP. IMP + H2O <=> 1-(5'-Phosphoribosyl)-5-formamido-4-imidazolecarboxamide (R01127, EC 3.5.4.10). Catalysed by phosphoribosylaminoimidazolecarboxamide formyltransferase / IMP cyclohydrolase: purH.

## Reaction sequence 5
(1) L-Glutamine <=> Carbamoyl phosphate. 2 ATP + L-Glutamine + HCO3- + H2O <=> 2 ADP + Orthophosphate + L-Glutamate + Carbamoyl phosphate (R00575, EC 6.3.5.5). Catalysed by carbamoyl-phosphate synthase large subunit: carB (HMPREF9228_1237); carbamoyl-phosphate synthase small subunit: carA (HMPREF9228_1238).
(2) Carbamoyl phosphate <=> N-Carbamoyl-L-aspartate. Carbamoyl phosphate + L-Aspartate <=> Orthophosphate + N-Carbamoyl-L-aspartate (R01397, EC 2.1.3.2). Catalysed by aspartate carbamoyltransferase catalytic subunit: pyrB (HMPREF9228_0893); aspartate carbamoyltransferase regulatory subunit: pyrI (HMPREF9228_0892).
(3) N-Carbamoyl-L-aspartate <=> (S)-Dihydroorotate. (S)-Dihydroorotate + H2O <=> N-Carbamoyl-L-aspartate (R01993, EC 3.5.2.3). Catalysed by dihydroorotase: HMPREF9228_0891.
(4) (S)-Dihydroorotate <=> Orotate. (S)-Dihydroorotate + Quinone <=> Orotate + Hydroquinone (R01868, EC 1.3.5.2). Catalysed by dihydroorotate dehydrogenase: HMPREF9228_1408. Alternatively: (S)-Dihydroorotate + NAD+ <=> Orotate + H+ + NADH (R01869, EC 1.3.1.14). Catalysed by dihydroorotate dehydrogenase electron transfer subunit: HMPREF9228_0889; dihydroorotate dehydrogenase (NAD+) catalytic subunit: HMPREF9228_0888.
(5) Orotate + 5-Phospho-alpha-D-ribose 1-diphosphate <=> Orotidine 5'-phosphate. Orotidine 5'-phosphate + Diphosphate <=> Orotate + 5-Phospho-alpha-D-ribose 1-diphosphate (R01870, EC 2.4.2.10). Catalysed by orotate phosphoribosyltransferase: HMPREF9228_0289, pyrE (HMPREF9228_0887).
(6) Orotidine 5'-phosphate <=> UMP. Orotidine 5'-phosphate <=> UMP + CO2 (R00965, EC 4.1.1.23). Catalysed by orotidine-5'-phosphate decarboxylase: pyrF (HMPREF9228_0890), pyrF (HMPREF9228_1236).

## Reaction sequence 6
(1) Oxaloacetate + Acetyl-CoA <=> Citrate. Citrate + CoA <=> Acetyl-CoA + H2O + Oxaloacetate (R00351, EC 2.3.3.1). Catalysed by citrate synthase: gltA (HMPREF9228_1508).
(2) Citrate <=> Isocitrate. Citrate <=> cis-Aconitate + H2O (R01325, EC 4.2.1.3). Catalysed by aconitate hydratase A / 2-methylisocitrate dehydratase: acnA (HMPREF9228_0679). Then: Isocitrate <=> cis-Aconitate + H2O (R01900, EC 4.2.1.3). Catalysed by aconitate hydratase A / 2-methylisocitrate dehydratase: acnA. Alternatively: Citrate <=> Isocitrate (R01324, EC 4.2.1.3). Catalysed by aconitate hydratase A / 2-methylisocitrate dehydratase: acnA.
(3) Isocitrate <=> 2-Oxoglutarate. Isocitrate + NADP+ <=> Oxalosuccinate + NADPH + H+ (R01899, EC 1.1.1.42). Catalysed by isocitrate dehydrogenase: HMPREF9228_0768. Then: Oxalosuccinate <=> 2-Oxoglutarate + CO2 (R00268, EC 1.1.1.42). Catalysed by isocitrate dehydrogenase: HMPREF9228_0768. Alternatively: Isocitrate + NADP+ <=> 2-Oxoglutarate + CO2 + NADPH + H+ (R00267, EC 1.1.1.42). Catalysed by isocitrate dehydrogenase: HMPREF9228_0768.

## Reaction sequence 7
(1) D-Fructose 6-phosphate <=> D-Glucosamine 6-phosphate. L-Glutamine + D-Fructose 6-phosphate <=> L-Glutamate + D-Glucosamine 6-phosphate (R00768, EC 2.6.1.16). Catalysed by glutamine---fructose-6-phosphate transaminase (isomerizing): glmS (HMPREF9228_1372).
(2) D-Glucosamine 6-phosphate <=> alpha-D-Glucosamine 1-phosphate. alpha-D-Glucosamine 1-phosphate <=> D-Glucosamine 6-phosphate (R02060, EC 5.4.2.10). Catalysed by phosphoglucosamine mutase: glmM (HMPREF9228_1385).
(3) alpha-D-Glucosamine 1-phosphate <=> N-Acetyl-alpha-D-glucosamine 1-phosphate. Acetyl-CoA + alpha-D-Glucosamine 1-phosphate <=> CoA + N-Acetyl-alpha-D-glucosamine 1-phosphate (R05332, EC 2.3.1.157). Catalysed by bifunctional UDP-N-acetylglucosamine pyrophosphorylase / glucosamine-1-phosphate N-acetyltransferase: glmU (HMPREF9228_1077).
(4) N-Acetyl-alpha-D-glucosamine 1-phosphate <=> UDP-N-acetyl-alpha-D-glucosamine. UTP + N-Acetyl-alpha-D-glucosamine 1-phosphate <=> Diphosphate + UDP-N-acetyl-alpha-D-glucosamine (R00416, EC 2.7.7.23). Catalysed by bifunctional UDP-N-acetylglucosamine pyrophosphorylase / glucosamine-1-phosphate N-acetyltransferase: glmU.
(5) UDP-N-acetyl-alpha-D-glucosamine <=> UDP-N-acetyl-3-(1-carboxyvinyl)-D-glucosamine. Phosphoenolpyruvate + UDP-N-acetyl-alpha-D-glucosamine <=> UDP-N-acetyl-3-(1-carboxyvinyl)-D-glucosamine + Orthophosphate (R00660, EC 2.5.1.7). Catalysed by UDP-N-acetylglucosamine 1-carboxyvinyltransferase: murA (HMPREF9228_1838).
(6) UDP-N-acetyl-3-(1-carboxyvinyl)-D-glucosamine <=> UDP-N-acetylmuramate. UDP-N-acetylmuramate + NAD+ <=> UDP-N-acetyl-3-(1-carboxyvinyl)-D-glucosamine + NADH + H+ (R03191, EC 1.3.1.98). Catalysed by UDP-N-acetylmuramate dehydrogenase: HMPREF9228_1728. Alternatively: UDP-N-acetylmuramate + NADP+ <=> UDP-N-acetyl-3-(1-carboxyvinyl)-D-glucosamine + NADPH + H+ (R03192, EC 1.3.1.98). Catalysed by UDP-N-acetylmuramate dehydrogenase: HMPREF9228_1728.

## Reaction sequence 8
(1) Glycerone phosphate <=> D-Glyceraldehyde 3-phosphate. D-Glyceraldehyde 3-phosphate <=> Glycerone phosphate (R01015, EC 5.3.1.1). Catalysed by triosephosphate isomerase (TIM): tpiA (HMPREF9228_0867).
(2) D-Glyceraldehyde 3-phosphate <=> 3-Phospho-D-glyceroyl phosphate. D-Glyceraldehyde 3-phosphate + Orthophosphate + NAD+ <=> 3-Phospho-D-glyceroyl phosphate + NADH + H+ (R01061, EC 1.2.1.12). Catalysed by glyceraldehyde 3-phosphate dehydrogenase (phosphorylating): gap (HMPREF9228_0638).
(3) 3-Phospho-D-glyceroyl phosphate <=> 3-Phospho-D-glycerate. ATP + 3-Phospho-D-glycerate <=> ADP + 3-Phospho-D-glyceroyl phosphate (R01512, EC 2.7.2.3). Catalysed by phosphoglycerate kinase: pgk (HMPREF9228_0868).
(4) 3-Phospho-D-glycerate <=> 2-Phospho-D-glycerate. 2-Phospho-D-glycerate <=> 3-Phospho-D-glycerate (R01518, EC 5.4.2.11). Catalysed by 2,3-bisphosphoglycerate-dependent phosphoglycerate mutase: HMPREF9228_0741, HMPREF9228_1624.
(5) 2-Phospho-D-glycerate <=> Phosphoenolpyruvate. 2-Phospho-D-glycerate <=> Phosphoenolpyruvate + H2O (R00658, EC 4.2.1.11). Catalysed by enolase 1/2/3: eno (HMPREF9228_1135).
(6) Phosphoenolpyruvate <=> Pyruvate. ATP + Pyruvate <=> ADP + Phosphoenolpyruvate (R00200, EC 2.7.1.40). Catalysed by pyruvate kinase: pyk (HMPREF9228_1101).

## Reaction sequence 9
(1) L-Glutamate <=> N-Acetyl-L-glutamate. Acetyl-CoA + L-Glutamate <=> CoA + N-Acetyl-L-glutamate (R00259, EC 2.3.1.1). Catalysed by glutamate N-acetyltransferase / amino-acid N-acetyltransferase: argJ (HMPREF9228_1182).
(2) N-Acetyl-L-glutamate <=> N-Acetyl-L-glutamate 5-phosphate. ATP + N-Acetyl-L-glutamate <=> ADP + N-Acetyl-L-glutamate 5-phosphate (R02649, EC 2.7.2.8). Catalysed by acetylglutamate kinase: argB (HMPREF9228_1181).
(3) N-Acetyl-L-glutamate 5-phosphate <=> N-Acetyl-L-glutamate 5-semialdehyde. N-Acetyl-L-glutamate 5-semialdehyde + Orthophosphate + NADP+ <=> N-Acetyl-L-glutamate 5-phosphate + NADPH + H+ (R03443, EC 1.2.1.38). Catalysed by N-acetyl-gamma-glutamyl-phosphate reductase: argC (HMPREF9228_1183).
(4) N-Acetyl-L-glutamate 5-semialdehyde <=> N-Acetylornithine. N-Acetylornithine + 2-Oxoglutarate <=> N-Acetyl-L-glutamate 5-semialdehyde + L-Glutamate (R02283, EC 2.6.1.11). Catalysed by acetylornithine/N-succinyldiaminopimelate aminotransferase: argD (HMPREF9228_1180).
(5) N-Acetylornithine <=> L-Ornithine. N-Acetylornithine + L-Glutamate <=> L-Ornithine + N-Acetyl-L-glutamate (R02282, EC 2.3.1.35). Catalysed by glutamate N-acetyltransferase / amino-acid N-acetyltransferase: argJ.

## Reaction sequence 10
(1) L-Aspartate <=> Iminoaspartate. L-Aspartate + Oxygen <=> Iminoaspartate + Hydrogen peroxide (R00481, EC 1.4.3.16). Catalysed by L-aspartate oxidase: nadB (HMPREF9228_0654).
(2) Iminoaspartate <=> Quinolinate. Quinolinate + 2 H2O + Orthophosphate <=> Iminoaspartate + Glycerone phosphate (R04292, EC 2.5.1.72). Catalysed by quinolinate synthase: nadA (HMPREF9228_0653).
(3) Quinolinate <=> Nicotinate D-ribonucleotide. Nicotinate D-ribonucleotide + Diphosphate + CO2 <=> Quinolinate + 5-Phospho-alpha-D-ribose 1-diphosphate (R03348, EC 2.4.2.19). Catalysed by nicotinate-nucleotide pyrophosphorylase (carboxylating): nadC (HMPREF9228_0655).
(4) Nicotinate D-ribonucleotide <=> Deamino-NAD+. ATP + Nicotinate D-ribonucleotide <=> Diphosphate + Deamino-NAD+ (R03005, EC 2.7.7.18). Catalysed by nicotinate-nucleotide adenylyltransferase: nadD (HMPREF9228_1142).
(5) Deamino-NAD+ <=> NAD+. ATP + Deamino-NAD+ + L-Glutamine + H2O <=> AMP + Diphosphate + NAD+ + L-Glutamate (R00257, EC 6.3.5.1). Catalysed by NAD+ synthase (glutamine-hydrolysing): nadE (HMPREF9228_1067).

## Reaction sequence 11
(1) alpha-D-Glucose <=> alpha-D-Glucose 6-phosphate. ATP + alpha-D-Glucose <=> ADP + alpha-D-Glucose 6-phosphate (R01786, EC 2.7.1.2). Catalysed by glucokinase: HMPREF9228_0172, HMPREF9228_0620, HMPREF9228_1538. Alternatively: Polyphosphate + alpha-D-Glucose <=> Polyphosphate + alpha-D-Glucose 6-phosphate (R02189, EC 2.7.1.63). Catalysed by polyphosphate glucokinase: HMPREF9228_0545.
(2) alpha-D-Glucose 6-phosphate <=> D-Glucose 1-phosphate. D-Glucose 1-phosphate <=> alpha-D-Glucose 6-phosphate (R00959, EC 5.4.2.2). Catalysed by phosphoglucomutase: pgm (HMPREF9228_1648).
(3) D-Glucose 1-phosphate <=> UDP-glucose. UTP + D-Glucose 1-phosphate <=> Diphosphate + UDP-glucose (R00289, EC 2.7.7.9). Catalysed by UTP--glucose-1-phosphate uridylyltransferase: HMPREF9228_0831.

## Reaction sequence 12
(1) D-Galactose <=> alpha-D-Galactose (R10619, EC 5.1.3.3). Catalysed by aldose 1-epimerase: HMPREF9228_0634, HMPREF9228_0635.
(2) alpha-D-Galactose <=> alpha-D-Galactose 1-phosphate. ATP + alpha-D-Galactose <=> ADP + alpha-D-Galactose 1-phosphate (R01092, EC 2.7.1.6). Catalysed by galactokinase: galK (HMPREF9228_1405).
(3) alpha-D-Galactose 1-phosphate + UDP-glucose <=> UDP-alpha-D-galactose + D-Glucose 1-phosphate. UDP-glucose + alpha-D-Galactose 1-phosphate <=> D-Glucose 1-phosphate + UDP-alpha-D-galactose (R00955, EC 2.7.7.12). Catalysed by UDPglucose--hexose-1-phosphate uridylyltransferase: galT (HMPREF9228_1406), HMPREF9228_1974.
(4) UDP-alpha-D-galactose <=> UDP-glucose. UDP-glucose <=> UDP-alpha-D-galactose (R00291, EC 5.1.3.2). Catalysed by UDP-glucose 4-epimerase: galE (HMPREF9228_1636).

## Reaction sequence 13
(1) 3-Methyl-2-oxobutanoic acid + Acetyl-CoA <=> alpha-Isopropylmalate. alpha-Isopropylmalate + CoA <=> Acetyl-CoA + 3-Methyl-2-oxobutanoic acid + H2O (R01213, EC 2.3.3.13). Catalysed by 2-isopropylmalate synthase: leuA (HMPREF9228_0185).
(2) alpha-Isopropylmalate => (2R,3S)-3-Isopropylmalate. alpha-Isopropylmalate <=> 2-Isopropylmaleate + H2O (R03968, EC 4.2.1.33). Catalysed by 3-isopropylmalate/(R)-2-methylmalate dehydratase large subunit: leuC (HMPREF9228_1849); 3-isopropylmalate/(R)-2-methylmalate dehydratase small subunit: leuD (HMPREF9228_1848). Then: (2R,3S)-3-Isopropylmalate <=> 2-Isopropylmaleate + H2O (R04001, EC 4.2.1.33). Catalysed by 3-isopropylmalate/(R)-2-methylmalate dehydratase large subunit: leuC; 3-isopropylmalate/(R)-2-methylmalate dehydratase small subunit: leuD.
(3) (2R,3S)-3-Isopropylmalate <=> 4-Methyl-2-oxopentanoate. (2R,3S)-3-Isopropylmalate + NAD+ <=> (2S)-2-Isopropyl-3-oxosuccinate + NADH + H+ (R04426, EC 1.1.1.85). Catalysed by 3-isopropylmalate dehydrogenase: HMPREF9228_1413. Then: 4-Methyl-2-oxopentanoate + CO2 <=> (2S)-2-Isopropyl-3-oxosuccinate (R01652). Non-enzymatic.

## Reaction sequence 14
(1) D-Glucose 1-phosphate <=> dTDP-glucose. dTTP + D-Glucose 1-phosphate <=> Diphosphate + dTDP-glucose (R02328, EC 2.7.7.24). Catalysed by glucose-1-phosphate thymidylyltransferase: rfbA (HMPREF9228_1883).
(2) dTDP-glucose <=> dTDP-4-oxo-6-deoxy-D-glucose. dTDP-glucose <=> dTDP-4-oxo-6-deoxy-D-glucose + H2O (R06513, EC 4.2.1.46). Catalysed by dTDP-glucose 4,6-dehydratase: rfbB (HMPREF9228_1885).
(3) dTDP-4-oxo-6-deoxy-D-glucose <=> dTDP-4-dehydro-beta-L-rhamnose (R06514, EC 5.1.3.13). Catalysed by dTDP-4-dehydrorhamnose 3,5-epimerase/reductase: HMPREF9228_1884.
(4) dTDP-4-dehydro-beta-L-rhamnose <=> dTDP-L-rhamnose. dTDP-L-rhamnose + NADP+ <=> dTDP-4-dehydro-beta-L-rhamnose + NADPH + H+ (R02777, EC 1.1.1.133). Catalysed by dTDP-4-dehydrorhamnose 3,5-epimerase/reductase: HMPREF9228_1884.

## Reaction sequence 15
(1) 3-Phospho-D-glycerate <=> 3-Phosphonooxypyruvate. 3-Phospho-D-glycerate + NAD+ <=> 3-Phosphonooxypyruvate + NADH + H+ (R01513, EC 1.1.1.95). Catalysed by D-3-phosphoglycerate dehydrogenase / 2-oxoglutarate reductase: HMPREF9228_0601.
(2) 3-Phosphonooxypyruvate <=> O-Phospho-L-serine. O-Phospho-L-serine + 2-Oxoglutarate <=> 3-Phosphonooxypyruvate + L-Glutamate (R04173, EC 2.6.1.52). Catalysed by phosphoserine aminotransferase: HMPREF9228_1620.
(3) O-Phospho-L-serine <=> L-Serine. O-Phospho-L-serine + H2O <=> L-Serine + Orthophosphate (R00582, EC 3.1.3.3). Catalysed by phosphoserine phosphatase: serB (HMPREF9228_0478), HMPREF9228_1571.

## Reaction sequence 16
(1) L-Glutamate <=> L-Glutamyl 5-phosphate. ATP + L-Glutamate <=> ADP + L-Glutamyl 5-phosphate (R00239, EC 2.7.2.11). Catalysed by glutamate 5-kinase: proB (HMPREF9228_1812).
(2) L-Glutamyl 5-phosphate <=> L-Glutamate 5-semialdehyde. L-Glutamate 5-semialdehyde + Orthophosphate + NADP+ <=> L-Glutamyl 5-phosphate + NADPH + H+ (R03313, EC 1.2.1.41). Catalysed by glutamate-5-semialdehyde dehydrogenase: proA (HMPREF9228_1144).
(3) L-Glutamate 5-semialdehyde <=> (S)-1-Pyrroline-5-carboxylate. L-Glutamate 5-semialdehyde <=> (S)-1-Pyrroline-5-carboxylate + H2O (R03314). Non-enzymatic.
(4) (S)-1-Pyrroline-5-carboxylate <=> L-Proline. L-Proline + NADP+ <=> (S)-1-Pyrroline-5-carboxylate + NADPH + H+ (R01251, EC 1.5.1.2). Catalysed by pyrroline-5-carboxylate reductase: proC (HMPREF9228_1036).

## Reaction sequence 17
(1) Carbamoyl phosphate + L-Ornithine <=> L-Citrulline. Carbamoyl phosphate + L-Ornithine <=> Orthophosphate + L-Citrulline (R01398, EC 2.1.3.3). Catalysed by ornithine carbamoyltransferase: argF (HMPREF9228_1179).
(2) L-Citrulline + L-Aspartate <=> N-(L-Arginino)succinate. ATP + L-Citrulline + L-Aspartate <=> AMP + Diphosphate + N-(L-Arginino)succinate (R01954, EC 6.3.4.5). Catalysed by argininosuccinate synthase: argG (HMPREF9228_1177).
(3) N-(L-Arginino)succinate <=> L-Arginine + Fumarate. N-(L-Arginino)succinate <=> Fumarate + L-Arginine (R01086, EC 4.3.2.1). Catalysed by argininosuccinate lyase: argH (HMPREF9228_1170).

## Reaction sequence 18
(1) Acetyl-CoA <=> Acetyl phosphate. Acetyl-CoA + Orthophosphate <=> CoA + Acetyl phosphate (R00230, EC 2.3.1.8). Catalysed by phosphate acetyltransferase: pta (HMPREF9228_1083).
(2) Acetyl phosphate <=> Acetate. ATP + Acetate <=> ADP + Acetyl phosphate (R00315, EC 2.7.2.1). Catalysed by acetate kinase: ackA (HMPREF9228_1084).

## Reaction sequence 19
(1) Starch <=> D-Glucose 1-phosphate. Starch + Orthophosphate <=> Amylose + D-Glucose 1-phosphate (R02111, EC 2.4.1.1). Catalysed by glycogen phosphorylase: glgP (HMPREF9228_0057), glgP (HMPREF9228_1014); 4-alpha-glucanotransferase: malQ (HMPREF9228_0116), malQ (HMPREF9228_1710); pullulanase: pulA (HMPREF9228_0123).
(2) D-Glucose 1-phosphate <=> D-Glucose 6-phosphate (R08639, EC 5.4.2.2). Catalysed by phosphoglucomutase: pgm.

## Reaction sequence 20
(1) GTP <=> Formamidopyrimidine nucleoside triphosphate. GTP + H2O <=> Formamidopyrimidine nucleoside triphosphate (R00428, EC 3.5.4.16). Catalysed by GTP cyclohydrolase IA: folE (HMPREF9228_1546).
(2) Formamidopyrimidine nucleoside triphosphate <=> 2,5-Diaminopyrimidine nucleoside triphosphate. Formamidopyrimidine nucleoside triphosphate + H2O <=> 2,5-Diaminopyrimidine nucleoside triphosphate + Formate (R05046, EC 3.5.4.16). Catalysed by GTP cyclohydrolase IA: folE.
(3) 2,5-Diaminopyrimidine nucleoside triphosphate <=> 2,5-Diamino-6-(5'-triphosphoryl-3',4'-trihydroxy-2'-oxopentyl)-amino-4-oxopyrimidine (R05048, EC 3.5.4.16). Catalysed by GTP cyclohydrolase IA: folE.
(4) 2,5-Diamino-6-(5'-triphosphoryl-3',4'-trihydroxy-2'-oxopentyl)-amino-4-oxopyrimidine <=> 7,8-Dihydroneopterin 3'-triphosphate. 7,8-Dihydroneopterin 3'-triphosphate + H2O <=> 2,5-Diamino-6-(5'-triphosphoryl-3',4'-trihydroxy-2'-oxopentyl)-amino-4-oxopyrimidine (R04639, EC 3.5.4.16). Catalysed by GTP cyclohydrolase IA: folE.

The pathway described above: Metabolic pathways - Bifidobacterium breve ACS-071-V-Sch8b
KEGG pathway bbv01100
Class: Pathway map
